Organism: Homo sapiens
Category: Metabolic

## Summary
A triglyceride (TG, triacylglycerol, TAG, or triacylglyceride) is an ester derived from glycerol and three fatty acids. Triglycerides are the main constituents of body fat in humans and other animals, as well as vegetable fat. They are also present in the blood to enable the bidirectional transference of adipose fat and blood glucose from the liver, and are a major component of human skin oils. (Wikipedia) De novo biosynthesis of triglycerides is also known as the phosphatidic acid pathway, and it is mainly associated with the liver and adipose tissue. All membrane-localized enzymes are coloured dark green in the image. First, dihydroxyacetone phosphate (or glycerone phosphate) from glycolysis is used by the cytosolic enzyme glycerol-3-phosphate dehydrogenase [NAD(+)] to synthesize sn-glycerol 3-phosphate. Second, the mitochondrial outer membrane enzyme glycerol-3-phosphate acyltransferase esterifies an acyl-group to the sn-1 position of sn-glycerol 3-phosphate to form 1-acyl-sn-glycerol 3-phosphate (lysophosphatidic acid or LPA). The next three steps are localized to the endoplasmic reticulum membrane. The enzyme 1-acyl-sn-glycerol-3-phosphate acyltransferase converts LPA into phosphatidic acid (1,2-diacyl-sn-glycerol 3-phosphate) by esterifying an acyl-group to the sn-2 position of the glycerol backbone. Next, magnesium-dependent phosphatidate phosphatase catalyzes the conversion of phosphatidic acid into diacylglycerol. Last, the enzyme diacylglycerol O-acyltransferase synthesizes triacylglycerol from diacylglycerol and a fatty acyl-CoA.

## Proteins
Glycerol-3-phosphate acyltransferase 1, mitochondrial (GPAM, Q9HCL2); Glycerol-3-phosphate dehydrogenase [NAD(+)], cytoplasmic (GPD1, P21695); 1-acyl-sn-glycerol-3-phosphate acyltransferase alpha (AGPAT1, Q99943); Diacylglycerol O-acyltransferase 1 (DGAT1, O75907); Phosphatidate phosphatase LPIN1 (LPIN1, Q14693)

## Metabolites
Anteisoheneicosanoyl-CoA; Anteisopentacosanoyl-CoA; Coenzyme A; DG(a-25:0/a-21:0/0:0); Dihydroxyacetone phosphate; Glycerol 3-phosphate; Hydrogen Ion; Isoeicosanoyl-CoA; LPA(a-25:0/0:0); NAD; NADH; PA(a-25:0/a-21:0); Phosphate; TG(a-25:0/a-21:0/i-20:0); Water

## Steps
1. NADH + Dihydroxyacetone phosphate + Hydrogen Ion => NAD + Glycerol 3-phosphate; catalyst: Glycerol-3-phosphate dehydrogenase [NAD(+)], cytoplasmic (GPD1)
2. Anteisopentacosanoyl-CoA + Glycerol 3-phosphate => Coenzyme A + LPA(a-25:0/0:0); catalyst: Glycerol-3-phosphate acyltransferase 1, mitochondrial (GPAM)
3. LPA(a-25:0/0:0) + Anteisoheneicosanoyl-CoA => Coenzyme A + PA(a-25:0/a-21:0); catalyst: 1-acyl-sn-glycerol-3-phosphate acyltransferase alpha (AGPAT1)
4. PA(a-25:0/a-21:0) + Water => DG(a-25:0/a-21:0/0:0) + Phosphate; catalyst: Phosphatidate phosphatase LPIN1 (LPIN1)
5. DG(a-25:0/a-21:0/0:0) + Isoeicosanoyl-CoA => TG(a-25:0/a-21:0/i-20:0) + Coenzyme A; catalyst: Diacylglycerol O-acyltransferase 1 (DGAT1)

## Linked pathways
Glycolysis via Dihydroxyacetone phosphate

## References
PMID 18238778, PMID 21873652, PMID 16214399, PMID 8944226, PMID 24549054, PMID 7772607, PMID 14702039, PMID 17974005

Pathway: De Novo Triacylglycerol Biosynthesis TG(a-25:0/a-21:0/i-20:0) (SMP0039224, PW040128)